Reactions with no subsystem in Escherichia coli str. K-12 substr. MG1655
Subsystem of eco_can_v2 (matthewmoore1/Limonene-Project), a genome-scale metabolic model of Escherichia coli str. K-12 substr. MG1655. It holds 20 reactions and 20 genes.

1. E. coli biomass objective function (iJO1366) - core - with 53.95 GAM estimate (Ec_biomass_iJO1366_core_53p95M)
   0.000223 10-Formyltetrahydrofolate [cytoplasm] + 2.6e-05 [2Fe-2S] iron-sulfur cluster [cytoplasm] + 0.000223 2-Octaprenyl-6-hydroxyphenol [cytoplasm] + 0.00026 [4Fe-4S] iron-sulfur cluster [cytoplasm] + 0.513689 L-Alanine [cytoplasm] + 0.000223 S-Adenosyl-L-methionine [cytoplasm] + 0.295792 L-Arginine [cytoplasm] + 0.241055 L-Asparagine [cytoplasm] + 0.241055 L-Aspartate [cytoplasm] + 54.1248 ATP [cytoplasm] + 0.000122 bis-molybdopterin guanine dinucleotide [cytoplasm] + 2e-06 Biotin [cytoplasm] + 0.005205 Calcium [cytoplasm] + 0.005205 Chloride [cytoplasm] + 0.000576 CoA [cytoplasm] + 2.5e-05 Co2+ [cytoplasm] + 0.133508 CTP [cytoplasm] + 0.000709 Cu2+ [cytoplasm] + 0.09158 L-Cysteine [cytoplasm] + 0.026166 dATP [cytoplasm] + 0.027017 dCTP [cytoplasm] + 0.027017 dGTP [cytoplasm] + 0.026166 dTTP [cytoplasm] + 0.000223 FAD [cytoplasm] + 0.006715 Fe2+ [cytoplasm] + 0.007808 Fe3+ [cytoplasm] + 0.26316 L-Glutamine [cytoplasm] + 0.26316 L-Glutamate [cytoplasm] + 0.612638 Glycine [cytoplasm] + 0.215096 GTP [cytoplasm] + 48.6015 H2O [cytoplasm] + 0.094738 L-Histidine [cytoplasm] + 0.290529 L-Isoleucine [cytoplasm] + 0.195193 potassium [cytoplasm] + 0.019456 KDO(2)-lipid IV(A) [extracellular] + 0.450531 L-Leucine [cytoplasm] + 0.343161 L-Lysine [cytoplasm] + 0.153686 L-Methionine [cytoplasm] + 0.008675 magnesium [cytoplasm] + 0.000223 5,10-Methylenetetrahydrofolate [cytoplasm] + 0.000691 Mn2+ [cytoplasm] + 7e-06 Molybdate [cytoplasm] + 0.013894 two disacharide linked murein units, pentapeptide crosslinked tetrapeptide (A2pm->D-ala) (middle of chain) [periplasm] + 0.001831 NAD+ [cytoplasm] + 0.000447 NADP+ [cytoplasm] + 0.013013 Ammonium [cytoplasm] + 0.000323 nickel [cytoplasm] + 0.017868 phosphatidylethanolamine (dihexadecanoyl, n-C16:0) [cytoplasm] + 0.045946 phosphatidylethanolamine (dihexadecanoyl, n-C16:0) [periplasm] + 0.054154 phosphatidylethanolamine (dihexadec-9enoyl, n-C16:1) [cytoplasm] + 0.02106 phosphatidylethanolamine (dihexadec-9enoyl, n-C16:1) [periplasm] + 0.185265 L-Phenylalanine [cytoplasm] + 0.000223 Protoheme [cytoplasm] + 0.221055 L-Proline [cytoplasm] + 0.000223 Pyridoxal 5'-phosphate [cytoplasm] + 0.000223 Riboflavin [cytoplasm] + 0.215792 L-Serine [cytoplasm] + 0.000223 Siroheme [cytoplasm] + 0.004338 Sulfate [cytoplasm] + 0.000223 5,6,7,8-Tetrahydrofolate [cytoplasm] + 0.000223 Thiamine diphosphate [cytoplasm] + 0.253687 L-Threonine [cytoplasm] + 0.056843 L-Tryptophan [cytoplasm] + 0.137896 L-Tyrosine [cytoplasm] + 5.5e-05 Undecaprenyl diphosphate [cytoplasm] + 0.144104 UTP [cytoplasm] + 0.423162 L-Valine [cytoplasm] + 0.000341 Zinc [cytoplasm] → 53.95 ADP [cytoplasm] + 53.95 H+ [cytoplasm] + 53.9457 Phosphate [cytoplasm] + 0.773903 Diphosphate [cytoplasm]

2. DsbC:glutathione thiotransferase (DSBCGT)
   protein disulfide isomerase II (oxidized) + 2 Reduced glutathione → protein disulfide isomerase II (reduced) + Oxidized glutathione  (periplasm)
   Genes: dsbC [b2893]

3. DsbD reductase (DSBDR)
   fused thiol:disulfide interchange protein (oxidized) + Reduced thioredoxin → fused thiol:disulfide interchange protein (reduced) + Oxidized thioredoxin  (cytoplasm)
   Genes: (dsbD [b4136] and trxC [b2582]) or (dsbD [b4136] and trxA [b3781])

4. DsbG:glutathione thiotransferase (DSBGGT)
   periplasmic disulfide isomerase/thiol-disulphide oxidase (oxidized) + 2 Reduced glutathione → periplasmic disulfide isomerase/thiol-disulphide oxidase (reduced) + Oxidized glutathione  (periplasm)
   Genes: dsbG [b0604]

5. glutaredoxin reductase (GRXR), EC 1.8.4.2
   glutaredoxin (oxidized) + 2 Reduced glutathione → glutaredoxin (reduced) + Oxidized glutathione  (cytoplasm)
   Genes: grxB [b1064] or grxC [b3610] or grxD [b1654] or grxA [b0849]

6. L-Lactate dehydrogenase (ubiquinone) (L__LACD2)
   L-Lactate + Ubiquinone-8 → Pyruvate + Ubiquinol-8  (cytoplasm)
   Genes: lldD [b3605] or (ykgE [b0306] and ykgF [b0307] and ykgG [b0308])

7. L-Lactate dehydrogenase (menaquinone) (L__LACD3)
   L-Lactate + Menaquinone 8 → Menaquinol 8 + Pyruvate  (cytoplasm)
   Genes: lldD [b3605] or (ykgE [b0306] and ykgF [b0307] and ykgG [b0308])

8. E. coli biomass objective function (iJO1366) - WT - with 53.95 GAM estimate (Ec_biomass_iJO1366_WT_53p95M)
   0.000223 10-Formyltetrahydrofolate [cytoplasm] + 0.000223 2-Demethylmenaquinol 8 [cytoplasm] + 2.5e-05 [2Fe-2S] iron-sulfur cluster [cytoplasm] + 0.000248 [4Fe-4S] iron-sulfur cluster [cytoplasm] + 0.000223 5-Methyltetrahydrofolate [cytoplasm] + 0.000279 Acetyl-CoA [cytoplasm] + 0.000223 Adenosylcobalamin [cytoplasm] + 0.499149 L-Alanine [cytoplasm] + 0.000223 S-Adenosyl-L-methionine [cytoplasm] + 0.28742 L-Arginine [cytoplasm] + 0.234232 L-Asparagine [cytoplasm] + 0.234232 L-Aspartate [cytoplasm] + 54.12 ATP [cytoplasm] + 0.000116 bis-molybdopterin guanine dinucleotide [cytoplasm] + 2e-06 Biotin [cytoplasm] + 0.004952 Calcium [cytoplasm] + 0.000223 chorismate [cytoplasm] + 0.004952 Chloride [cytoplasm] + 0.002944 cardiolipin (tetrahexadecanoyl, n-C16:0) [periplasm] + 0.00229 cardiolipin (tetrahexadec-9-enoyl, n-C16:1) [periplasm] + 0.00118 cardiolipin (tetraoctadec-11-enoyl, n-C18:1) [periplasm] + 0.000168 CoA [cytoplasm] + 2.4e-05 Co2+ [cytoplasm] + 0.008151 core oligosaccharide lipid A [extracellular] + 0.129799 CTP [cytoplasm] + 0.000674 Cu2+ [cytoplasm] + 0.088988 L-Cysteine [cytoplasm] + 0.024805 dATP [cytoplasm] + 0.025612 dCTP [cytoplasm] + 0.025612 dGTP [cytoplasm] + 0.024805 dTTP [cytoplasm] + 0.000223 Enterochelin [cytoplasm] + 0.000223 FAD [cytoplasm] + 0.006388 Fe2+ [cytoplasm] + 0.007428 Fe3+ [cytoplasm] + 0.255712 L-Glutamine [cytoplasm] + 0.255712 L-Glutamate [cytoplasm] + 0.595297 Glycine [cytoplasm] + 0.154187 Glycogen [cytoplasm] + 0.000223 Reduced glutathione [cytoplasm] + 0.209121 GTP [cytoplasm] + 48.7529 H2O [cytoplasm] + 0.000223 Heme O [cytoplasm] + 0.092056 L-Histidine [cytoplasm] + 0.282306 L-Isoleucine [cytoplasm] + 0.18569 potassium [cytoplasm] + 0.437778 L-Leucine [cytoplasm] + 3e-06 lipoate (protein bound) [cytoplasm] + 0.333448 L-Lysine [cytoplasm] + 3.1e-05 Malonyl-CoA [cytoplasm] + 0.149336 L-Methionine [cytoplasm] + 0.008253 magnesium [cytoplasm] + 0.000223 5,10-Methylenetetrahydrofolate [cytoplasm] + 0.000658 Mn2+ [cytoplasm] + 7e-06 Molybdate [cytoplasm] + 7e-06 molybdopterin cytosine dinucleotide [cytoplasm] + 7e-06 molybdopterin guanine dinucleotide [cytoplasm] + 0.000223 Menaquinol 8 [cytoplasm] + 0.001345 two linked disacharide tripeptide murein units (uncrosslinked, middle of chain) [periplasm] + 0.000605 two disacharide linked murein units, tripeptide crosslinked tetrapeptide (A2pm->D-ala) (middle of chain) [periplasm] + 0.005381 two linked disacharide tetrapeptide murein units (uncrosslinked, middle of chain) [periplasm] + 0.005448 two disacharide linked murein units, tetrapeptide corsslinked tetrapeptide (A2pm->D-ala) (middle of chain) [periplasm] + 0.000673 three disacharide linked murein units (tetrapeptide crosslinked tetrapeptide (A2pm->D-ala) & tetrapeptide corsslinked tetrapeptide (A2pm->D-ala)) (middle of chain) [periplasm] + 0.001787 NAD+ [cytoplasm] + 4.5e-05 NADH [cytoplasm] + 0.000112 NADP+ [cytoplasm] + 0.000335 NADPH [cytoplasm] + 0.012379 Ammonium [cytoplasm] + 0.000307 nickel [cytoplasm] + 0.012366 phosphatidylethanolamine (dihexadecanoyl, n-C16:0) [cytoplasm] + 0.031798 phosphatidylethanolamine (dihexadecanoyl, n-C16:0) [periplasm] + 0.009618 phosphatidylethanolamine (dihexadec-9enoyl, n-C16:1) [cytoplasm] + 0.024732 phosphatidylethanolamine (dihexadec-9enoyl, n-C16:1) [periplasm] + 0.004957 phosphatidylethanolamine (dioctadec-11-enoyl, n-C18:1) [cytoplasm] + 0.012747 phosphatidylethanolamine (dioctadec-11-enoyl, n-C18:1) [periplasm] + 0.005707 Phosphatidylglycerol (dihexadecanoyl, n-C16:0) [cytoplasm] + 0.004892 Phosphatidylglycerol (dihexadecanoyl, n-C16:0) [periplasm] + 0.004439 Phosphatidylglycerol (dihexadec-9-enoyl, n-C16:1) [cytoplasm] + 0.003805 Phosphatidylglycerol (dihexadec-9-enoyl, n-C16:1) [periplasm] + 0.002288 Phosphatidylglycerol (dioctadec-11-enoyl, n-C18:1) [cytoplasm] + 0.001961 Phosphatidylglycerol (dioctadec-11-enoyl, n-C18:1) [periplasm] + 0.180021 L-Phenylalanine [cytoplasm] + 0.000223 Protoheme [cytoplasm] + 0.214798 L-Proline [cytoplasm] + 0.03327 Putrescine [cytoplasm] + 0.000223 Pyridoxal 5'-phosphate [cytoplasm] + 0.000223 Ubiquinol-8 [cytoplasm] + 0.000223 Riboflavin [cytoplasm] + 0.209684 L-Serine [cytoplasm] + 0.000223 Siroheme [cytoplasm] + 0.004126 Sulfate [cytoplasm] + 0.006744 Spermidine [cytoplasm] + 9.8e-05 Succinyl-CoA [cytoplasm] + 0.000223 5,6,7,8-Tetrahydrofolate [cytoplasm] + 0.000223 Thiamine diphosphate [cytoplasm] + 0.246506 L-Threonine [cytoplasm] + 0.055234 L-Tryptophan [cytoplasm] + 0.133993 L-Tyrosine [cytoplasm] + 5.5e-05 Undecaprenyl diphosphate [cytoplasm] + 0.140101 UTP [cytoplasm] + 0.411184 L-Valine [cytoplasm] + 0.000324 Zinc [cytoplasm] → 53.95 ADP [cytoplasm] + 53.95 H+ [cytoplasm] + 53.9459 Phosphate [cytoplasm] + 0.749831 Diphosphate [cytoplasm]

9. Phosphonate hydrogenase (periplasm) (PPTHpp)
   H2O + Phosphonate → H2 + Phosphate  (periplasm)
   Genes: phoA [b0383]

10. superoxide dismutase (SPODMpp), EC 1.15.1.1
   2 H+ + 2 Superoxide anion → Hydrogen peroxide + O2  (periplasm)
   Genes: sodC [b1646] Closed in the default model.

11. TKS1 reaction 1 (TKS1)
   H+ + Hexanoyl-CoA (n-C6:0CoA) + Malonyl-CoA → 3-Oxooctanoyl-CoA + CO2 + CoA  (cytoplasm)
   Genes: TKS_G

12. TKS1 reaction 2 (TKS2)
   3-Oxooctanoyl-CoA + H+ + Malonyl-CoA → 3,5-dioxodecanoyl-CoA + CO2 + CoA  (cytoplasm)
   Genes: TKS_G

13. TKS1 reaction 3 (TKS3)
   3,5-dioxodecanoyl-CoA + 5 H+ + Malonyl-CoA → 3,5,7-trioxododecanoyl-CoA + CO2 + CoA  (cytoplasm)
   Genes: TKS_G

14. Olivetol synthesis (oliv1)
   3,5,7-trioxododecanoyl-CoA ⇌ CO2 + CoA + 4 H+ + Olivetol  (cytoplasm)
   Genes: TKS_G

15. Olivetolic acid cyclase (OAC)
   3,5,7-trioxododecanoyl-CoA → CoA + 4 H+ + Olivetolic acid  (cytoplasm)
   Genes: OAC_G

16. Cannabigerolic acid synthase (CBGAS)
   Geranyl diphosphate + Olivetolic acid → Cannabinogerolic acid + Diphosphate  (cytoplasm)
   Genes: CBGAS_G

17. Tetrahydrocannabinolic acid synthase (THCAS)
   Cannabinogerolic acid + O2 → Hydrogen peroxide + Tetrahydrocannabinolic acid  (cytoplasm)
   Genes: THCAS_G

18. Cannabidiolic acid synthase (CBDAS)
   Cannabinogerolic acid + O2 → Cannabidiolic acid + Hydrogen peroxide  (cytoplasm)
   Genes: CBDAS_G

19. 35docoa hydrolysis (docoaH)
   3,5-dioxodecanoyl-CoA + 2 CO2 + H2O ⇌ CoA + Hexanoyl triacetic acid lactone + 2 O2  (cytoplasm)

20. 3oocoa hydrolysis (oocoaH)
   3-Oxooctanoyl-CoA + 2 CO2 + H2O ⇌ CoA + 2 O2 + Pentyl diacetic acid lactone  (cytoplasm)